# Nitrogen cycle - Dechloromonas denitrificans
KEGG pathway dden01310
Organism: Dechloromonas denitrificans (Prokaryotes > Bacteria > Betaproteobacteria > Dechloromonas)
Derived from the reference map by orthology, which does not show that the pathway is active here.
Class: Pathway map

[Denitrification, nitrate => nitrogen (module M00529, complete in this genome)]
Step 1: Nitrate => Nitrite. Nitrite + Acceptor + H2O <=> Nitrate + Reduced acceptor (R00798, EC 1.7.99.-). Catalysed by assimilatory nitrate reductase catalytic subunit: KI615_17855; nitrate reductase (cytochrome): napA (KI615_03670); nitrate reductase (cytochrome), electron transfer subunit: KI615_03675.
* Alternative to step 1: Nitrate => Nitrite. 2 Ferrocytochrome + Nitrate <=> 2 Ferricytochrome + Nitrite + H2O (R03071, EC 1.9.6.1). Catalysed by nitrate reductase (cytochrome): napA.
Step 2: Nitrite => Nitric oxide. Nitric oxide + H2O + Ferricytochrome c <=> Nitrite + Ferrocytochrome c + H+ (R00783, EC 1.7.2.1). Catalysed by nitrite reductase (NO-forming) / hydroxylamine reductase: KI615_06390, KI615_16325. Alternatively: Nitric oxide + H2O + Oxidized azurin <=> Nitrite + Reduced azurin + H+ (R00785, EC 1.7.2.1). Catalysed by nitrite reductase (NO-forming) / hydroxylamine reductase: KI615_06390, KI615_16325.
Step 3: Nitric oxide => Nitrous oxide. 2 Nitric oxide + 2 Ferrocytochrome c + 2 H+ <=> Nitrous oxide + 2 Ferricytochrome c + H2O (R00294, EC 1.7.2.5). Catalysed by nitric oxide reductase subunit C: KI615_06605; nitric oxide reductase subunit B: KI615_06600.
Step 4: Nitrous oxide => Nitrogen. Nitrogen + 2 Ferricytochrome c + H2O <=> Nitrous oxide + 2 Ferrocytochrome c + 2 H+ (R02804, EC 1.7.2.4). Catalysed by nitrous-oxide reductase: nosZ (KI615_09455), nosZ (KI615_09475).

[Further reactions]
* Nitrogen => Ammonia. 16 ATP + Nitrogen + 8 Reduced ferredoxin + 8 H+ + 16 H2O <=> 16 Orthophosphate + 16 ADP + 8 Oxidized ferredoxin + 2 Ammonia + Hydrogen (R05185, EC 1.18.6.1). Catalysed by nitrogenase molybdenum-iron protein alpha chain: nifD (KI615_08635); nitrogenase iron protein NifH: nifH (KI615_08640); nitrogenase molybdenum-iron protein beta chain: nifK (KI615_08630).
* Nitrite => Ammonia. Ammonia + 3 NAD+ + 2 H2O <=> Nitrite + 3 NADH + 3 H+ (R00787, EC 1.7.1.4). Catalysed by nitrite reductase [NAD(P)H] small subunit: nirD (KI615_17840); nitrite reductase [NAD(P)H] large subunit: nirB (KI615_17845).

[Modules complete in this genome]
* Denitrification, nitrate => nitrogen (M00529)
* Assimilatory nitrate reduction, nitrate => ammonia (M00531)
* Nitrogen fixation, nitrogen => ammonia (M00175)
